Cardiolipin Biosynthesis CL(16:0/18:2(9Z,12Z)/20:4(8Z,11Z,14Z,17Z)/22:0) (SMP0098590, PW099613)

Organism: Drosophila melanogaster
Category: Metabolic

Summary
Cardiolipin (CL) is an important component of the inner mitochondrial membrane where it constitutes about 20% of the total lipid composition. It is essential for the optimal function of numerous enzymes that are involved in mitochondrial energy metabolism (Wikipedia). Cardiolipin biosynthesis occurs mainly in the mitochondria, but there also exists an alternative synthesis route for CDP-diacylglycerol that takes place in the endoplasmic reticulum. This second route may supplement this pathway. All membrane-localized enzymes are coloured dark green in the image. First, dihydroxyacetone phosphate (or glycerone phosphate) from glycolysis is used by the cytosolic enzyme glycerol-3-phosphate dehydrogenase [NAD(+)] to synthesize sn-glycerol 3-phosphate. Second, the mitochondrial outer membrane enzyme glycerol-3-phosphate acyltransferase esterifies an acyl-group to the sn-1 position of sn-glycerol 3-phosphate to form 1-acyl-sn-glycerol 3-phosphate (lysophosphatidic acid or LPA). Third, the enzyme 1-acyl-sn-glycerol-3-phosphate acyltransferase converts LPA into phosphatidic acid (PA or 1,2-diacyl-sn-glycerol 3-phosphate) by esterifying an acyl-group to the sn-2 position of the glycerol backbone. PA is then transferred to the inner mitochondrial membrane to continue cardiolipin synthesis. Fourth, magnesium-dependent phosphatidate cytidylyltransferase catalyzes the conversion of PA into CDP-diacylglycerol. Fifth, CDP-diacylglycerol--glycerol-3-phosphate 3-phosphatidyltransferase synthesizes phosphatidylglycerophosphate (PGP). Sixth, phosphatidylglycerophosphatase and protein-tyrosine phosphatase dephosphorylates PGP to form phosphatidylglycerol (PG). Last, cardiolipin synthase catalyzes the synthesis of cardiolipin by transferring a phosphatidyl group from a second CDP-diacylglycerol to PG. It requires a divalent metal cation cofactor.

Proteins
Phosphatidate cytidylyltransferase (CdsA-RA, B6IDT4); BcDNA.GH07066 (mino, Q9Y137); 1-acyl-sn-glycerol-3-phosphate acyltransferase (Agpat1, Q9VYJ4); Glycerol-3-phosphate dehydrogenase [NAD(+)], cytoplasmic (Gpdh, Q9VML0); CDP-diacylglycerol--glycerol-3-phosphate 3-phosphatidyltransferase (PL D, Q9VE36); Phosphatidylglycerophosphatase and protein-tyrosine phosphatase 1 (PTPMT1, Q9VCI6); Probable cardiolipin synthase (CMP-forming) (CLS, Q9VBN4)

Metabolites
CDP-DG(16:0/18:2(9Z,12Z)); CDP-DG(20:4(8Z,11Z,14Z,17Z)/22:0); CL(16:0/18:2(9Z,12Z)/20:4(8Z,11Z,14Z,17Z)/22:0); Coenzyme A; Cytidine monophosphate; Cytidine triphosphate; Dihydroxyacetone phosphate; Glycerol 3-phosphate; Hydrogen Ion; LPA(16:0/0:0); Linoleoyl-CoA; NAD; NADH; PA(16:0/18:2(9Z,12Z)); PG(16:0/18:2(9Z,12Z)); PGP(16:0/18:2(9Z,12Z)); Palmityl-CoA; Phosphate; Pyrophosphate; Water

Reactions and transport
1. NADH + Dihydroxyacetone phosphate + Hydrogen Ion => NAD + Glycerol 3-phosphate; enzyme: Glycerol-3-phosphate dehydrogenase [NAD(+)], cytoplasmic (Gpdh)
2. Palmityl-CoA + Glycerol 3-phosphate => Coenzyme A + LPA(16:0/0:0); enzyme: BcDNA.GH07066 (mino)
3. Linoleoyl-CoA + LPA(16:0/0:0) => Coenzyme A + PA(16:0/18:2(9Z,12Z)); enzyme: 1-acyl-sn-glycerol-3-phosphate acyltransferase (Agpat1)
4. Transport: PA(16:0/18:2(9Z,12Z)) [Mitochondrial Outer Membrane] => PA(16:0/18:2(9Z,12Z)) [Mitochondrial Inner Membrane]
5. Cytidine triphosphate + PA(16:0/18:2(9Z,12Z)) => CDP-DG(16:0/18:2(9Z,12Z)) + Pyrophosphate; enzyme: Phosphatidate cytidylyltransferase (CdsA-RA); EC 2.7.7.41
6. CDP-DG(16:0/18:2(9Z,12Z)) + Glycerol 3-phosphate => Cytidine monophosphate + PGP(16:0/18:2(9Z,12Z)); enzyme: CDP-diacylglycerol--glycerol-3-phosphate 3-phosphatidyltransferase (PL D); EC 2.7.8.5
7. Water + PGP(16:0/18:2(9Z,12Z)) => PG(16:0/18:2(9Z,12Z)) + Phosphate; enzyme: Phosphatidylglycerophosphatase and protein-tyrosine phosphatase 1 (PTPMT1)
8. CDP-DG(20:4(8Z,11Z,14Z,17Z)/22:0) + PG(16:0/18:2(9Z,12Z)) => Cytidine monophosphate + CL(16:0/18:2(9Z,12Z)/20:4(8Z,11Z,14Z,17Z)/22:0); enzyme: Probable cardiolipin synthase (CMP-forming) (CLS)

Linked pathways
Glycolysis via Dihydroxyacetone phosphate